One subsystem of Path2Models BMID000000141958, a genome-scale metabolic model of Lacinutrix sp. (strain 5H-3-7-4): 15 reactions and 11 genes.
The model assigns no subsystems; reactions are grouped by the KEGG pathway of their KEGG reaction, so a group may be only a fragment of its pathway. Arrows are two-way because the pipeline did not curate directions.

reaction | equation | compartment | EC | gene rule | PMID
Pyridoxamine-5'-phosphate:oxygen oxidoreductase (deaminating) | H2O + pyridoxamine 5'-phosphate(1-) + dioxygen <-> NH4(+) + pyridoxal 5'-phosphate + hydrogen peroxide | intracellular | 1.4.3.5 | Lacal_2659 or MetaCyc_GHSZ_2704_MONOMER | -
Pyridoxamine:oxygen oxidoreductase (deaminating) | H2O + dioxygen + pyridoxaminium(1+) <-> NH4(+) + hydrogen peroxide + pyridoxal | intracellular | 1.4.3.5 | Lacal_2659 | -
Pyridoxine:oxygen oxidoreductase (deaminating) | dioxygen + pyridoxine <-> hydrogen peroxide + pyridoxal | intracellular | 1.1.3.12, 1.4.3.5 | Lacal_2659 | -
Pyridoxine:NADP+ 4-oxidoreductase | H(+) + pyridoxal + NADPH <-> pyridoxine + NADP(+) | intracellular | 1.1.1.65 | Lacal_2659 | -
ATP:pyridoxine 5'-phosphotransferase | H(+) + pyridoxine 5'-phosphate(2-) + ADP <-> ATP + pyridoxine | intracellular | 2.7.1.-, 2.7.1.35 | - | -
ATP:pyridoxal 5'-phosphotransferase | H(+) + pyridoxal 5'-phosphate + ADP <-> ATP + pyridoxal | intracellular | 2.7.1.35 | - | -
Pyridoxine 5-phosphate:oxygen oxidoreductase | dioxygen + pyridoxine 5'-phosphate(2-) <-> pyridoxal 5'-phosphate + hydrogen peroxide | intracellular | 1.4.3.5 | Lacal_2659 or MetaCyc_GHSZ_2704_MONOMER | -
pyridoxine 5'-phosphate synthase | H(+) + 2 H2O + pyridoxine 5'-phosphate(2-) + phosphate <-> 3-ammonio-2-oxopropyl phosphate(1-) + 1-deoxy-D-xylulose 5-phosphate(2-) | intracellular | 2.6.99.2 | Lacal_1415 or MetaCyc_GHSZ_1435_MONOMER | -
R07406 | 2 H(+) + (2S)-2-amino-3-oxo-4-(phosphonatooxy)butanoate <-> 3-ammonio-2-oxopropyl phosphate(1-) + CO(2) | intracellular | 1.1.1.262 | - | -
ATP:pyridoxal 5'-phosphotransferase | H(+) + pyridoxamine 5'-phosphate(1-) + ADP <-> ATP + pyridoxaminium(1+) | intracellular | 2.7.1.35 | - | -
O-Phospho-4-hydroxy-L-threonine phospho-lyase (adding water) | H2O + 4-(phosphonooxy)-L-threonine <-> 4-hydroxy-L-threonine + phosphate | intracellular | 4.2.3.1 | Lacal_2615 | -
NAD-dependent threonine 4-phosphate dehydrogenase | 2 H(+) + NADH(2-) + (2S)-2-amino-3-oxo-4-(phosphonatooxy)butanoate <-> 4-(phosphonooxy)-L-threonine + NAD(+) | intracellular | 1.1.1.262 | Lacal_0967 or MetaCyc_GHSZ_982_MONOMER | -
4-phospho-D-erythronate:NAD+ 2-oxidoreductase | H(+) + NADH(2-) + (R)-3-hydroxy-2-oxo-4-(phosphonatoooxy)butanoate <-> 4-O-phosphonato-D-erythronate(3-) + NAD(+) | intracellular | 1.1.1.290 | MetaCyc_GHSZ_2434_MONOMER | -
D-erythrose 4-phosphate:NAD+ oxidoreductase | H2O + D-erythrose 4-phosphate(2-) + NAD(+) <-> 2 H(+) + NADH(2-) + 4-O-phosphonato-D-erythronate(3-) | intracellular | 1.2.1.72 | MetaCyc_GHSZ_1466_MONOMER | -
O-Phospho-4-hydroxy-L-threonine:2-oxoglutarate aminotransferase | 2-oxoglutarate + 4-(phosphonooxy)-L-threonine <-> (R)-3-hydroxy-2-oxo-4-(phosphonatoooxy)butanoate + L-glutamate | intracellular | 2.6.1.52 | Lacal_2394 or MetaCyc_GHSZ_2435_MONOMER | -

Subsystem: Vitamin B6 metabolism